AGORA2 Comamonas aquatica DA1877: Vitamin B12 metabolism
Organism: Comamonas aquatica DA1877
28 reactions and 19 genes.

reaction | equation | compartment | EC | gene rule | PMID
Cobinamide adenyltransferase | ATP + Cobinamide + H+ <-> Adenosyl cobinamide + triphosphate(5-) | cytosol | 2.5.1.17 | AX13_RS01140 or AX13_RS12255 | -
Adenosyl cobinamide kinase | Adenosyl cobinamide + ATP -> Adenosyl cobinamide phosphate + ADP + H+ | cytosol | 2.7.1.156 | AX13_RS12280 | -
Adenosyl cobinamide phosphate guanyltransferase | Adenosyl cobinamide phosphate + GTP + H+ -> Adenosine-GDP-cobinamide + Diphosphate | cytosol | 2.7.1.156 | AX13_RS12280 | -
Adenosylcobalamin 5-phosphate synthase | Adenosine-GDP-cobinamide + N1-(alpha-D-ribosyl)-5,6-dimethylbenzimidazole -> Adenosylcobalamin + GMP + H+ | cytosol | 3.1.3.73 | AX13_RS06255 | -
Adenosyl cobinamide kinase (GTP) | Adenosyl cobinamide + GTP -> Adenosyl cobinamide phosphate + GDP + H+ | cytosol | 2.7.1.156 | AX13_RS12280 | -
precorrin-8X methylmutase | cobalt-precorrin 8 <-> Cobyrinate | cytosol | 5.4.1.2 | AX13_RS01920 | -
Oxygen Independent coproporphyrinogen-III oxidase | 2 S-Adenosyl-L-methionine + Coproporphyrinogen III -> 2 CO2 + 2 5-Deoxyadenosine + 2 L-methionine + Protoporphyrinogen IX | cytosol | 1.3.99.22 | AX13_RS07190 | -
cob(II)yrinic acid a,c-diamide reductase | 2 Cob(II)yrinate a,c diamide + NADH -> 2 Cob(I)yrinate a,c diamide + H+ + NAD+ | cytosol | 1.16.8.1 | AX13_RS12250 | -
cob(I)yrinic acid a,c-diamide adenosyltransferase | ATP + Cob(I)yrinate a,c diamide + H+ -> Adenosyl cobyrinate diamide + triphosphate(5-) | cytosol | 2.5.1.17 | AX13_RS12255 or AX13_RS01140 | -
adenosylcobyric acid synthase (glutamine-hydrolysing) | Adenosyl cobyrinate diamide + 4 ATP + 4 L-glutamine + 4 H2O -> adenosyl-cobyric acid + 4 ADP + 4 L-glutamate + 4 H+ + 4 phosphate | cytosol | 6.3.5.10 | AX13_RS12235 | -
adenosylcobinamide-phosphate synthase | adenosyl-cobyric acid + 1-Aminopropan-2-ol + ATP -> Adenosyl cobinamide + ADP + H+ + phosphate | cytosol | 6.3.1.10 | AX13_RS12245 | -
adenosylcobinamide-phosphate synthase | adenosyl-cobyric acid + D-1-Aminopropan-2-ol O-phosphate + ATP -> Adenosyl cobinamide phosphate + ADP + H+ + phosphate | cytosol | 6.3.1.10 | AX13_RS12245 | -
precorrin-8X methylmutase | H+ + Precorrin 8 -> Hydrogenobyrinate | cytosol | 5.4.1.2 | AX13_RS01920 | -
alpha-ribazole 5-phosphate phosphatase | N1-(5-Phospho-alpha-D-ribosyl)-5,6-dimethylbenzimidazole + H2O -> phosphate + N1-(alpha-D-ribosyl)-5,6-dimethylbenzimidazole | cytosol | 3.1.3.- | AX13_RS06260 | -
threonine-phosphate decarboxylase | H+ + L-Threonine O-3-phosphate -> D-1-Aminopropan-2-ol O-phosphate + CO2 | cytosol | 4.1.1.81 | AX13_RS12240 | -
S adenosyl L methionine uroporphyrinogen III C methyltransferase | S-Adenosyl-L-methionine + Uroporphyrinogen III <-> S-Adenosyl-L-homocysteine + H+ + Precorrin 1 | cytosol | - | AX13_RS10965 or AX13_RS13845 | -
S adenosyl L methionine precorrin 1 C methyltransferase | S-Adenosyl-L-methionine + Precorrin 1 <-> S-Adenosyl-L-homocysteine + dihydrosirohydrochlorin | cytosol | - | AX13_RS13845 or AX13_RS10965 | -
precorrin-2 C20-methyltransferase | S-Adenosyl-L-methionine + dihydrosirohydrochlorin -> S-Adenosyl-L-homocysteine + H+ + Precorrin 3 A | cytosol | 2.1.1.130 | AX13_RS01915 | -
Cobalamin biosynthesis protein CobG | H+ + 0.5 O2 + Precorrin 3 A -> Precorrin 3B | cytosol | 1.14.13.83 | AX13_RS01925 | -
precorrin-3B C17-methyltransferase | S-Adenosyl-L-methionine + Precorrin 3B -> S-Adenosyl-L-homocysteine + 3 H+ + Precorrin 4 | cytosol | 2.1.1.131 | AX13_RS01910 | -
precorrin-4 C11-methyltransferase | S-Adenosyl-L-methionine + Precorrin 4 -> S-Adenosyl-L-homocysteine + H+ + Precorrin 5 | cytosol | 2.1.1.133 | AX13_RS01890 | -
Precorrin 5 <=> Precorrin 6X | S-Adenosyl-L-methionine + H2O + Precorrin 5 -> Acetate + S-Adenosyl-L-homocysteine + H+ + Precorrin 6A | cytosol | 2.1.1.152 | AX13_RS01885 | -
sirohydrochlorin dehydrogenase (NAD) | dihydrosirohydrochlorin + NAD+ -> H+ + NADH + sirohydrochlorin | cytosol | 1.3.1.76, 2.1.1.107 | - | -
sirohydrochlorin cobaltochelatase, irreversible | Co2+ + sirohydrochlorin -> cobalt-precorrin 2 + H+ | cytosol | 4.99.1.3 | AX13_RS00475 | -
precorrin-2 C20-methyltransferase | S-Adenosyl-L-methionine + cobalt-precorrin 2 -> S-Adenosyl-L-homocysteine + cobalt-precorrin 3 + H+ | cytosol | 2.1.1.130 | AX13_RS01915 | -
precorrin-3B C17-methyltransferase | S-Adenosyl-L-methionine + cobalt-precorrin 3 -> S-Adenosyl-L-homocysteine + cobalt-precorrin 4 | cytosol | 2.1.1.131 | AX13_RS01910 | -
precorrin-4 C11-methyltransferase | S-Adenosyl-L-methionine + cobalt-precorrin 4 -> S-Adenosyl-L-homocysteine + cobalt-precorrin 5 + H+ | cytosol | 2.1.1.133 | AX13_RS01890 | -
sirohydrochlorin ferrochelatase | Fe2+ + sirohydrochlorin -> 3 H+ + Siroheme | cytosol | 2.1.1.107, 1.3.1.76, 4.99.1.4 | - | -